143387.63 (emmamglass/PATHGENN): Reactions with no subsystem
Organism: Fusobacterium necrophorum subsp. funduliforme
74 reactions and 59 genes.
The model names genes by KEGG entries, such as spoa:EQM13_08785. These are probably homologs, not this organism's own genes.

1. 3'(2'),5'-BISPHOSPHATE-NUCLEOTIDASE-RXN (rxn32810_c), EC 3.1.3.7
   Adenosine 3-5-bisphosphate + H2O → Phosphate + AMP  (cytosol)
   Genes: spoa:EQM13_08785 or fnf:BSQ88_01065 or kst:KSMBR1_2007 or dat:HRM2_10850 or fnf:BSQ88_03365

2. Pled (rxn26310_c), EC 2.7.7.65
   2 GTP ⇌ cdiGMP + 2 PPi + 2 H+  (cytosol)
   Genes: gpi:GPICK_07395 or mbak:MSBR3_0584 or sua:Saut_1873 or nap:C3L23_00405 or ddf:DEFDS_0225 or nap:C3L23_05350

3. 2-dehydro-L-idonate:NADP+ 5-oxidoreductase (rxn15833_c), EC 1.1.1.274
   2-Dehydro-D-galactonate + NADP ⇌ 2,5-diketo-D-gluconate + NADPH + H+  (cytosol)
   Genes: fnf:BSQ88_05270

4. N-Acetylmuramoyl-Ala amidohydrolase (rxn02875_c), EC 3.5.1.28
   N-Acetylmuramoyl-Ala + H2O ⇌ N-Acetyl-D-muramoate + L-Alanine  (cytosol)
   Genes: scp:HMPREF0833_11374 or fnf:BSQ88_09670 or fne:FSDG_00794 or sgy:Sgly_2377

5. Protein biosynthesis (protein_rxn)
   0.5 L-Isoleucine + 0.5 L-Alanine + 0.25 L-Arginine + 0.5 L-Asparagine + 0.5 L-Aspartate + 0.05 L-Cysteine + 0.25 L-Glutamine + 0.5 L-Glutamate + 0.5 Glycine + 0.05 L-Histidine + 0.5 L-Leucine + 0.5 L-Lysine + 0.25 L-Methionine + 0.5 L-Phenylalanine + 0.25 L-Proline + 0.5 L-Serine + 0.5 L-Threonine + 0.05 L-Tryptophan + 0.25 L-Tyrosine + 0.5 L-Valine + H2O + 20 ATP → Protein biosynthesis + 20 ADP + 20 Phosphate  (cytosol)

6. Biomass Reaction (biomass_GmNeg)
   0.4 Protein biosynthesis + 0.15 RNA transcription + 0.05 DNA replication + 0.05 Lipid + 0.2 Cofactor Pool + 20 H2O + 20 ATP → Biomass + 20 ADP + 20 Phosphate  (cytosol)

7. (FeFe)-hydrogenase (rxn35454_c), EC 1.12.7.2, 1.12.99.-
   2 H+ + 2 Reducedferredoxin ⇌ 2 Oxidizedferredoxin + H2  (cytosol)
   Genes: dat:HRM2_26580 or dalk:DSCA_39340

8. rxn41598_c, EC 1.18.6.2
   40 H2O + 40 ATP + N2 + 12 Reduced-ferredoxins ⇌ 40 ADP + 40 Phosphate + 2 NH3 + 26 H+ + 3 H2 + 12 Oxidized-ferredoxins  (cytosol)

9. Dihydrolipoamide Dehydrogenase (rxn38078_c), EC 1.8.1.4
   Dihydrolipoamide + NAD ⇌ Lipoamide + NADH + H+  (cytosol)
   Genes: tpe:Tpen_1824

10. 3-Methyl-2-Oxobutanoate:Lipoamide Oxidoreductase(Decarboxylating And Acceptor-2-Methylpropanoylating) (rxn30541_c), EC 1.2.4.4
   3-Methyl-2-oxobutanoate + H+ + Lipoamide → S-(2-Methylpropionyl)-dihydrolipoamide + CO2  (cytosol)
   Genes: sta:STHERM_c19760

11. 2-oxoisovalerate dehydrogenase, putative / 3-methyl-2-oxobutanoate dehydrogenase, putative / branched-chain alpha-keto acid dehydrogenase E1 alpha subunit, putative (rxn31250_c), EC 1.2.4.4
   2-Oxo-3-methylvalerate + H+ + Lipoamide ⇌ S-(2-Methylbutanoyl)-dihydrolipoamide + CO2  (cytosol)
   Genes: sta:STHERM_c19760

12. CTP:tRNA cytidylyltransferase (rxn16221_c), EC 2.7.7.72
   tRNA with a 3' cytidine + CTP ⇌ tRNA with a 3' CC + PPi + H+  (cytosol)
   Genes: fnf:BSQ88_06210

13. ATP:tRNA adenylyltransferase (rxn16223_c), EC 2.7.7.72
   tRNA with a 3' CC + ATP ⇌ tRNA with a 3' CCA end + PPi + H+  (cytosol)
   Genes: fnf:BSQ88_06210

14. ATP:adenylylsulfate 3'-phosphotransferase (rxn03372_c), EC 2.7.1.25
   Adenylylselenate + ATP ⇌ 3'-Phosphoadenylylselenate + ADP + H+  (cytosol)
   Genes: aol:S58_11700 or pmob:HG718_01310 or brk:CWS35_01960 or rop:ROP_09870 or pseu:Pse7367_1348

15. Citrate Oxaloacetate-Lyase (Forming Acetate From The Pro-S Carboxymethyl Group Of Citrate) (rxn00265_c), EC 4.1.3.6
   Citrate ⇌ Acetate + Oxaloacetate  (cytosol)
   Genes: fnf:BSQ88_03990 or fnf:BSQ88_03995 or fnf:BSQ88_04000

16. O3-Acetyl-L-serine acetate-lyase (adding hydrogen sulfide) (rxn33241_c), EC 2.5.1.47, 2.5.1.49
   H2S2O3 + O-Acetyl-L-serine + trdrd ⇌ Sulfite + Acetate + H+ + L-Cysteine + trdox  (cytosol)
   Genes: fnf:BSQ88_03175 or fnf:BSQ88_01270

17. Hydrogen Sulfide Nadp Oxidoreductase (rxn31408_c)
   3 H2O + NADP + H2S ⇌ NADPH + 5 H+ + Sulfite  (cytosol)

18. ATP:N-acetyl-D-glucosamine 1-phosphotransferase (rxn15882_c), EC 2.7.1.162
   N-Acetyl-beta-D-glucosamine + ATP ⇌ 2-acetamido-2-deoxy-1-O-phosphonato-alpha-D-glucopyranose + ADP + H+  (cytosol)
   Genes: ngl:RG1141_CH40130 or mbas:ALGA_0544

19. dTDPglucose 4-epimerase (rxn32605_c), EC 5.1.3.2
   dTDPglucose ⇌ dTDP-galactose  (cytosol)
   Genes: fnf:BSQ88_05735

20. tRNA-guanine:queuine tRNA-ribosyltransferase (rxn06485_c), EC 2.4.2.29
   Base Q + tRNA guanine ⇌ tRNA queuine + Guanine  (cytosol)
   Genes: psf:PSE_3210 or fnf:BSQ88_08305

21. Atp:L-Selenomethione S-Adenosyltransferase (rxn03264_c), EC 2.5.1.6
   H2O + ATP + Selenomethionine ⇌ Se-Adenosylselenomethionine + Phosphate + PPi + H+  (cytosol)
   Genes: fnf:BSQ88_02865

22. 4-(phosphonooxy)threonine:NAD oxidoreductase (rxn11663_c), EC 1.1.1.262
   NAD + 4-(Phosphonooxy)-threonine → NADH + CO2 + 3-Amino-2-oxopropyl phosphate  (cytosol)
   Genes: rhk:Kim5_PC00514

23. Purine-Nucleoside:Phosphate Ribosyltransferase (rxn01684_c), EC 2.4.2.1
   Purine + Ribose 1-phosphate → Nebularine + Phosphate  (cytosol)
   Genes: ful:C4N20_07555 or fnf:BSQ88_08620

24. (S)-2-Acetolactate pyruvate-lyase (carboxylating) (rxn34626_c), EC 2.2.1.6
   2-Hydroxyethyl-ThPP + Pyruvate ⇌ (2S)-2-hydroxy-2-methyl-3-oxobutanoate + TPP  (cytosol)
   Genes: rub:GBA63_11955

25. (S)-2-Aceto-2-hydroxybutanoate pyruvate-lyase (carboxylating) (rxn31792_c), EC 2.2.1.6
   2-Oxobutyrate + 2-Hydroxyethyl-ThPP ⇌ 2-Aceto-2-hydroxybutanoate + TPP  (cytosol)
   Genes: rub:GBA63_11955

26. 2-Acetolactate pyruvate-lyase (carboxylating) (rxn33391_c), EC 2.2.1.6
   Pyruvate + 2-Hydroxyethyl-ThPP ⇌ TPP + ALCTT  (cytosol)
   Genes: rub:GBA63_11955

27. Lumped Isoleucine Synthesis (rxn33937_c), EC 1.1.1.86, 4.2.1.9
   NADPH + H+ + 2-Aceto-2-hydroxybutanoate ⇌ H2O + NADP + 3MOP  (cytosol)

28. precorrin-6Y C5,15-methyltransferase (decarboxylating) (rxn04051_c), EC 2.1.1.132
   Cobalt-precorrin 6B + 2 S-Adenosyl-L-methionine ⇌ Cobalt-precorrin 8 + CO2 + 2 S-Adenosyl-homocysteine + H+  (cytosol)
   Genes: fnf:BSQ88_01150 or fnf:BSQ88_01155

29. [enzyme]-S-sulfanylcysteine:tRNA-uridine sulfurtransferase(ATP-hydrolysing) (rxn14132_c), EC 2.8.1.4
   tRNA uridine + C15812 + ATP ⇌ tRNA containing s2U + C15811 + PPi + AMP  (cytosol)
   Genes: fnf:BSQ88_05945 or fnf:BSQ88_02520 or fnf:BSQ88_03385 or rxy:Rxyl_1354

30. NADH:(quinone-acceptor) oxidoreductase (rxn06429_c), EC 1.6.5.2
   Vitamin K + NADH + H+ ⇌ Reduced Vitamin K + NAD  (cytosol)
   Genes: dwd:DSCW_49790 or dat:HRM2_16600

31. Monocarboxylic acid amide amidohydrolase (rxn06522_c), EC 3.5.1.4
   Monocarboxylic acid amide + H2O ⇌ NH3 + Carboxylic acid  (cytosol)
   Genes: vei:Veis_0353 or lagg:B0E33_10030

32. Cytochrome C Oxidase (rxn33884_c), EC 1.7.2.1, 1.9.3.1
   4 Cytochrome c2+ + O2 + 4 H+ ⇌ 4 Cytochrome c3+ + 2 H2O  (cytosol)
   Genes: hhy:Halhy_4875

33. (5-L-Glutamyl)-Peptide:Se-Methylselenocysteine 5-Glutamyltransferase (rxn06817_c), EC 2.3.2.2
   Se-Methylselenocysteine + (5-L-Glutamyl)-peptide ⇌ 5-L-Glutamyl-Se-methylselenocysteine + Peptide  (cytosol)
   Genes: hpaz:K756_11830

34. gamma-glutamyltranspeptidase family protein (rxn31675_c), EC 2.3.2.2
   Leukotriene C4 + H2O ⇌ LTD4 + 2-Aminoglutaric acid  (cytosol)
   Genes: hpaz:K756_11830

35. Gamma Glutamyl Beta Aminopropiononitrile Amidohydrolase (rxn31443_c)
   2-Aminoglutaric acid + H+ + L-3-Cyanoalanine → gamma-Glutamyl-3-aminopropiononitrile + H2O + CO2  (cytosol)
   Genes: hpaz:K756_11830

36. Nicotinate Nucleotide Pyrophosphate Phosphoribosyltransferase Carboxylating (rxn31437_c)
   H+ + 5 PRPP + 3 Quinolinate → 13 CO + 6 PPi + 3 Nicotinate ribonucleotide  (cytosol)
   Genes: fnf:BSQ88_02830

37. Acetaldehyde oxime hydro-lyase (rxn02030_c), EC 4.99.1.5
   Aldoxime ⇌ R-CN + H2O  (cytosol)
   Genes: noh:G5V57_16060

38. RNA transcription (rna_rxn)
   0.5 CTP + 0.5 UTP + 2 ATP + 0.5 GTP + H2O → RNA transcription + 2 ADP + 2 Phosphate + PPi  (cytosol)

39. Sodium Pump (rxn18910_c), EC 3.6.3.9, 7.2.2.l
   2 K+ [extracellular] + 3 Na+ [extracellular] + H2O [extracellular] + ATP [cytosol] ⇌ 2 K+ [cytosol] + 3 Na+ [cytosol] + ADP [cytosol] + Phosphate [cytosol] + H+ [cytosol]

40. diacylglycerol kinase (n-C14:0) (rxn08295_c), EC 2.7.1.107
   1,2-Diacyl-sn-glycerol ditetradecanoyl + ATP ⇌ ADP + 1,2-ditetradecanoyl-sn-glycerol 3-phosphate  (cytosol)

41. Phospholipase A1 (phosphatidate, n-C14:0) (periplasm) (rxn09124_c), EC 3.1.1.32
   1,2-ditetradecanoyl-sn-glycerol 3-phosphate + H2O ⇌ Myristic acid + 2-tetradecanoyl-sn-glycerol 3-phosphate + H+  (cytosol)

42. Lysophospholipase L2 (2-acylglycerophosphotidate, n-C14:0) (rxn08818_c), EC 3.1.1.5
   H2O + 2-tetradecanoyl-sn-glycerol 3-phosphate ⇌ 2 H+ + Glycerol-3-phosphate + Myristic acid  (cytosol)

43. Lysophospholipase L1 (2-acylglycerophosphotidate, n-C18:0) (periplasm) (rxn08801_c), EC 3.1.1.5
   1-octadecanoyl-sn-glycerol 3-phosphate + H2O ⇌ ocdca + H+ + Glycerol-3-phosphate  (cytosol)

44. Phosphatidylglycerol synthase (n-C16:0) (rxn09111_c), EC 2.7.8.5
   CDP-1,2-dihexadecanoylglycerol + Glycerol-3-phosphate ⇌ Phosphatidylglycerophosphate dihexadecanoyl + CMP  (cytosol)

45. Lipid composition (lipid_rxn)
   0.005 Diglucosyl-1,2 dipalmitoylglycerol + 0.005 Phosphatidylglycerophosphate ditetradecanoyl + 0.005 Phosphatidylglycerophosphate dihexadecanoyl + 0.005 Phosphatidylglycerol dioctadecanoyl + 0.005 Diglucosyl-1,2 dimyristoylglycerol + 0.005 Monoglucosyl-1,2 dipalmitoylglycerol + 0.005 Monoglucosyl-1,2 dimyristoylglycerol → Lipid  (cytosol)

46. Lysophospholipase L2 (2-acylglycerophosphotidate, n-C16:0) (rxn08820_c), EC 3.1.1.5
   2-hexadecanoyl-sn-glycerol 3-phosphate + H2O ⇌ 2 H+ + Glycerol-3-phosphate + Palmitate  (cytosol)

47. Phosphatidylglycerol synthase (n-C14:0) (rxn09109_c), EC 2.7.8.5
   CDP-1,2-ditetradecanoylglycerol + Glycerol-3-phosphate ⇌ Phosphatidylglycerophosphate ditetradecanoyl + CMP  (cytosol)

48. Phospholipase A1 (phosphatidate, n-C16:0) (periplasm) (rxn09126_c), EC 3.1.1.32
   H2O + 1,2-dihexadecanoyl-sn-glycerol 3-phosphate ⇌ H+ + Palmitate + 2-hexadecanoyl-sn-glycerol 3-phosphate  (cytosol)

49. Phospholipase A2 (phosphatidate, n-C18:0) (periplasm) (rxn09149_c), EC 3.1.1.4
   H2O + 1,2-dioctadecanoyl-sn-glycerol 3-phosphate ⇌ 2 H+ + ocdca + 1-octadecanoyl-sn-glycerol 3-phosphate  (cytosol)

50. CDP-Diacylglycerol pyrophostatase (n-C14:0) (rxn08200_c), EC 3.6.1.26
   CDP-1,2-ditetradecanoylglycerol + H2O ⇌ CMP + H+ + 1,2-ditetradecanoyl-sn-glycerol 3-phosphate  (cytosol)

51. Cofactor Pool (cofactor_rxn)
   0.005 Fe2+ + 0.005 Cl- + 0.005 BIOT + 0.005 PAN + 0.005 Pyridoxol + 0.005 Folate + 0.005 Nicotinamide + 0.005 ABEE + 0.005 Riboflavin + 0.005 Thiamin + 0.005 Co2+ + 0.005 Mn2+ + 0.005 Mg + 0.005 Na+ + 0.005 Ca2+ + 0.005 K+ + 0.005 Acetyl-CoA + 0.0005 CoA + 0.0005 FAD + 0.005 NAD + 0.005 NADH + 0.005 NADP + 0.005 NADPH + 0.005 ATP + 0.005 ADP + 0.5 Phosphate + 0.005 PPi + 0.005 GTP + 0.005 GDP → Cofactor Pool  (cytosol)

52. Hydrogen selenide:NADP+ oxidoreductase (rxn06418_c), EC 1.8.1.2
   3 H2O + 3 NADPH + Selenide ⇌ 3 NADP + 10 H+ + Selenite  (cytosol)

53. Fatty acid oxidation (tetradecanoate) (rxn10105_c)
   6 NADH + PPi + AMP + 7 Acetyl-CoA + 7 H+ + 6 FADH2 → 6 H2O + ATP + 6 NAD + 7 CoA + 6 FAD + Myristic acid  (cytosol)

54. myristoyl-UDP-glucosyltransferase (monoglucosyl) (rxn10281_c)
   UDP-glucose + 1,2-Diacyl-sn-glycerol ditetradecanoyl ⇌ Monoglucosyl-1,2 dimyristoylglycerol + UDP  (cytosol)

55. myristoyl-UDP-glucosyltransferase (diglucosyl) (rxn10272_c)
   UDP-glucose + Monoglucosyl-1,2 dimyristoylglycerol ⇌ Diglucosyl-1,2 dimyristoylglycerol + UDP  (cytosol)

56. rxn43849_c, EC 2.6.1.111
   3-Aminobutanoyl-CoA + 2-Oxoglutarate ⇌ L-Glutamate + Acetoacetyl-CoA  (cytosol)

57. palmitoyl-UDP-glucosyltransferase (monoglucosyl) (rxn10280_c)
   1,2-Diacyl-sn-glycerol dihexadecanoyl + UDP-glucose ⇌ Monoglucosyl-1,2 dipalmitoylglycerol + UDP  (cytosol)

58. palmitoyl-UDP-glucosyltransferase (diglucosyl) (rxn10271_c)
   UDP-glucose + Monoglucosyl-1,2 dipalmitoylglycerol ⇌ UDP + Diglucosyl-1,2 dipalmitoylglycerol  (cytosol)

59. Protoporphyrinogen oxidase (rxn28460_c), EC 1.3.3.4
   3 O2 + 6 H+ + ProtoporphyrinogenIX ⇌ 6 H2O + Protoporphyrin  (cytosol)

60. diacylglycerol kinase (n-C16:0) (rxn34879_c), EC 2.7.1.107
   ATP + 1,2-Diacyl-sn-glycerol dihexadecanoyl ⇌ 1,2-dihexadecanoyl-sn-glycerol 3-phosphate + ADP  (cytosol)

61. CDP-Diacylglycerol pyrophostatase (n-C16:0) (rxn08202_c), EC 3.6.1.26
   CDP-1,2-dihexadecanoylglycerol + H2O ⇌ CMP + H+ + 1,2-dihexadecanoyl-sn-glycerol 3-phosphate  (cytosol)

62. 4-Aminobenzoate Hydroxylase (rxn18920_c), EC 1.14.13.27
   O2 + 2 H+ + ABEE + NADH-P-OR-NOP ⇌ H2O + CO2 + p-Aminophenol + NAD(P)+  (cytosol)

63. Nitric Oxide,Nad(P)H:Oxygen Oxidoreductase (rxn20769_c), EC 1.14.12.17
   2 O2 + 2 NO + NADH-P-OR-NOP ⇌ H+ + 2 Nitrate + NAD(P)+  (cytosol)

64. Nitrite:Nitrite Oxidoreductase (rxn16597_c), EC 1.7.6.1
   3 Nitrite ⇌ H2O + H+ + Nitrate + 2 NO  (cytosol)

65. DNA replication (dna_rxn)
   dATP + 0.5 dCTP + TTP + 0.5 dGTP + 4 ATP + H2O → DNA replication + 4 ADP + 4 Phosphate + PPi  (cytosol)

66. Methenyltetrahydrofolate cyclohydrolase (rxn34053_c), EC 3.5.4.9
   H2O + 5-Methyltetrahydrofolate → 4 H+ + 10-Formyltetrahydrofolate  (cytosol)

67. rxn46500_c, EC 1.14.13.M33
   NADH + O2 + H+ + Phenol → H2O + NAD + Quinol  (cytosol)

68. Fatty acid oxidation (n-C16:0) (rxn10104_c)
   7 NADH + PPi + AMP + 8 Acetyl-CoA + 8 H+ + 7 FADH2 → 7 H2O + ATP + 7 NAD + 8 CoA + 7 FAD + Palmitate  (cytosol)

69. Deoxycytidine kinase (rxn38868_c), EC 2.7.1.74
   ATP + Deoxycytidine → H+ + dCMP + dGDP  (cytosol)

70. Fatty acid oxidation (octadecanoate) (rxn10106_c)
   8 NADH + PPi + AMP + 9 Acetyl-CoA + 9 H+ + 8 FADH2 → 8 H2O + ATP + 8 NAD + 9 CoA + 8 FAD + ocdca  (cytosol)

71. Acetyl-Coa Carboxylase (Biotin-Dependent) (rxn34705_c), EC 6.4.1.2
   Carboxybiotin-carboxyl-carrier protein + Acetyl-CoA ⇌ Holo-[carboxylase] + Malonyl-CoA  (cytosol)
   Genes: fnf:BSQ88_09370 or fnf:BSQ88_09365

72. biotin carboxylase (rxn34708_c), EC 6.3.4.14
   ATP + H2CO3 + Holo-[carboxylase] ⇌ ADP + Phosphate + H+ + Carboxybiotin-carboxyl-carrier protein  (cytosol)
   Genes: cfn:CFAL_09165 or fnf:BSQ88_07380

73. cardiolipin synthase (periplasmic, n-C18:0) (rxn08231_c)
   2 Phosphatidylglycerol dioctadecanoyl ⇌ cardiolipin tetraoctadecanoyl + Glycerol  (cytosol)

74. cardiolipin hydrolase (periplasm, n-C18:0) (rxn08224_c)
   cardiolipin tetraoctadecanoyl + H2O ⇌ 1,2-dioctadecanoyl-sn-glycerol 3-phosphate + Phosphatidylglycerol dioctadecanoyl  (cytosol)